Cardiolipin Biosynthesis CL(16:0/20:4(5Z,8Z,11Z,14Z)/18:0/20:4(5Z,8Z,11Z,14Z)) (SMP0077510, PW078526)

Organism: Bos taurus
Category: Metabolic

Description:
Cardiolipin (CL) is an important component of the inner mitochondrial membrane where it constitutes about 20% of the total lipid composition. It is essential for the optimal function of numerous enzymes that are involved in mitochondrial energy metabolism. (Wikipedia) Cardiolipin biosynthesis occurs mainly in the mitochondria, but there also exists an alternative synthesis route for CDP-diacylglycerol that takes place in the endoplasmic reticulum. This second route may supplement this pathway. All membrane-localized enzymes are coloured dark green in the image. First, dihydroxyacetone phosphate (or glycerone phosphate) from glycolysis is used by the cytosolic enzyme glycerol-3-phosphate dehydrogenase [NAD(+)] to synthesize sn-glycerol 3-phosphate. Second, the mitochondrial outer membrane enzyme glycerol-3-phosphate acyltransferase esterifies an acyl-group to the sn-1 position of sn-glycerol 3-phosphate to form 1-acyl-sn-glycerol 3-phosphate (lysophosphatidic acid or LPA). Third, the enzyme 1-acyl-sn-glycerol-3-phosphate acyltransferase converts LPA into phosphatidic acid (PA or 1,2-diacyl-sn-glycerol 3-phosphate) by esterifying an acyl-group to the sn-2 position of the glycerol backbone. PA is then transferred to the inner mitochondrial membrane to continue cardiolipin synthesis. Fourth, magnesium-dependent phosphatidate cytidylyltransferase catalyzes the conversion of PA into CDP-diacylglycerol. Fifth, CDP-diacylglycerol--glycerol-3-phosphate 3-phosphatidyltransferase synthesizes phosphatidylglycerophosphate (PGP). Sixth, phosphatidylglycerophosphatase and protein-tyrosine phosphatase dephosphorylates PGP to form phosphatidylglycerol (PG). Last, cardiolipin synthase catalyzes the synthesis of cardiolipin by transferring a phosphatidyl group from a second CDP-diacylglycerol to PG. It requires a divalent metal cation cofactor.

Proteins:
Glycerol-3-phosphate dehydrogenase [NAD(+)], cytoplasmic (GPD1, Q5EA88); Phosphatidate cytidylyltransferase 2 (CDS2, A0JNC1); Dihydroxyacetone phosphate acyltransferase (GNPAT, A4IF87); CDP-diacylglycerol--glycerol-3-phosphate 3-phosphatidyltransferase, mitochondrial (PGS1, Q2KJ28); CRLS1 protein (CRLS1, A5PJS7); Protein tyrosine phosphatase, mitochondrial 1 (PTPMT1, Q2NKZ7); 1-acyl-sn-glycerol-3-phosphate acyltransferase delta (AGPAT4, Q5E9R2)

Metabolites:
Arachidonyl-CoA; CDP-DG(16:0/20:4(5Z,8Z,11Z,14Z)); CDP-DG(18:0/20:4(5Z,8Z,11Z,14Z)); CL(16:0/20:4(5Z,8Z,11Z,14Z)/18:0/20:4(5Z,8Z,11Z,14Z)); Coenzyme A; Cytidine monophosphate; Cytidine triphosphate; Dihydroxyacetone phosphate; Glycerol 3-phosphate; Hydrogen Ion; LPA(16:0/0:0); NAD; NADH; PA(16:0/20:4(5Z,8Z,11Z,14Z)); PG(16:0/20:4(5Z,8Z,11Z,14Z)); PGP(16:0/20:4(5Z,8Z,11Z,14Z)); Palmityl-CoA; Phosphate; Pyrophosphate; Water

Reactions:
1. NADH + Dihydroxyacetone phosphate + Hydrogen Ion => NAD + Glycerol 3-phosphate; catalysed by Glycerol-3-phosphate dehydrogenase [NAD(+)], cytoplasmic (GPD1)
2. Palmityl-CoA + Glycerol 3-phosphate => Coenzyme A + LPA(16:0/0:0); catalysed by Dihydroxyacetone phosphate acyltransferase (GNPAT)
3. Arachidonyl-CoA + LPA(16:0/0:0) => Coenzyme A + PA(16:0/20:4(5Z,8Z,11Z,14Z)); catalysed by 1-acyl-sn-glycerol-3-phosphate acyltransferase delta (AGPAT4)
4. Transport: PA(16:0/20:4(5Z,8Z,11Z,14Z)) [Mitochondrial Outer Membrane] => PA(16:0/20:4(5Z,8Z,11Z,14Z)) [Mitochondrial Inner Membrane]
5. Cytidine triphosphate + PA(16:0/20:4(5Z,8Z,11Z,14Z)) => CDP-DG(16:0/20:4(5Z,8Z,11Z,14Z)) + Pyrophosphate; catalysed by Phosphatidate cytidylyltransferase 2 (CDS2); EC 2.7.7.41
6. CDP-DG(16:0/20:4(5Z,8Z,11Z,14Z)) + Glycerol 3-phosphate => Cytidine monophosphate + PGP(16:0/20:4(5Z,8Z,11Z,14Z)); catalysed by CDP-diacylglycerol--glycerol-3-phosphate 3-phosphatidyltransferase, mitochondrial (PGS1); EC 2.7.8.5
7. Water + PGP(16:0/20:4(5Z,8Z,11Z,14Z)) => PG(16:0/20:4(5Z,8Z,11Z,14Z)) + Phosphate; catalysed by Protein tyrosine phosphatase, mitochondrial 1 (PTPMT1)
8. PG(16:0/20:4(5Z,8Z,11Z,14Z)) + CDP-DG(18:0/20:4(5Z,8Z,11Z,14Z)) => Cytidine monophosphate + CL(16:0/20:4(5Z,8Z,11Z,14Z)/18:0/20:4(5Z,8Z,11Z,14Z)); catalysed by CRLS1 protein (CRLS1)

Linked pathways:
Glycolysis via Dihydroxyacetone phosphate